Other glycan degradation - Lacticaseibacillus paracasei LC2W
KEGG pathway lce00511
Organism: Lacticaseibacillus paracasei LC2W (Prokaryotes > Bacteria > Bacilli > Lacticaseibacillus)
The steps and any description are KEGG's general ones. This genome's genes are matched to them by orthology.
Class: Metabolism > Glycan biosynthesis and metabolism

## Genes
* LC2W_0275: hypothetical protein [K12373; EC 3.2.1.52]
* LC2W_1995: hypothetical protein [K01206; EC 3.2.1.51]
* LC2W_2823: hypothetical protein [K01206; EC 3.2.1.51]
* LC2W_2937: hypothetical protein [K01206; EC 3.2.1.51]
* LC2W_2931: aspartylglucosaminidase-like protein [K01444; EC 3.5.1.26]
